4-hydroxybenzoate biosynthesis III (plants) in an organism or community that the file does not name
Subsystem of Oscillatoria-nigro-viridis (paromita98/RECONSTRUCTION-OF-GENOME-SCALE-METABOLIC-MODEL), a genome-scale metabolic model of an organism or community that the file does not name. It holds 6 reactions and 1 gene.

- ATP + CoA + 4-Coumarate -> PPi + H+ + AMP + 4-Coumaroyl-CoA in the cytosol. 4-Coumarate:CoA ligase (AMP-forming) (EC 6.2.1.12), encoded by NC_019729_1_6432846_6430240.
- ATP + CoA + Caffeate -> PPi + H+ + AMP + Caffeoyl-CoA in the cytosol. Caffeate:CoA ligase (AMP-forming) (EC 6.2.1.12), encoded by NC_019729_1_6432846_6430240.
- ATP + CoA + Ferulate -> PPi + H+ + AMP + Feruloyl-CoA in the cytosol. Ferulate:CoA ligase (AMP-forming) (EC 6.2.1.12), encoded by NC_019729_1_6432846_6430240.
- ATP + CoA + Sinapate -> PPi + H+ + AMP + Sinapoyl-CoA in the cytosol. Sinapate:CoA ligase (AMP-forming) (EC 6.2.1.12), encoded by NC_019729_1_6432846_6430240.
- ATP + CoA + (E)-Cinnamate -> PPi + H+ + AMP + Cinnamoyl-CoA in the cytosol. trans-Cinnamate:CoA ligase (AMP-forming) (EC 6.2.1.12), encoded by NC_019729_1_6432846_6430240.
- ATP + CoA + 5-Hydroxyferulate -> PPi + AMP + 5-Hydroxyferuloyl-CoA in the cytosol. 4-coumarate:CoA ligase (AMP-forming) (EC 6.2.1.12), encoded by NC_019729_1_6432846_6430240.